Pathway: Microbial metabolism in diverse environments - Microbacterium sediminis (part 1 of 2)
KEGG pathway msed01120
Organism: Microbacterium sediminis (Prokaryotes > Bacteria > Actinomycetota > Microbacterium)
Derived from the reference map by orthology, which does not show that the pathway is active here.
Class: Pathway map

[Pentose phosphate pathway (Pentose phosphate cycle) (module M00004, complete in this genome)]
1. beta-D-Glucose 6-phosphate <=> D-Glucono-1,5-lactone 6-phosphate. beta-D-Glucose 6-phosphate + NADP+ <=> D-Glucono-1,5-lactone 6-phosphate + NADPH + H+ (R02736, EC 1.1.1.363, 1.1.1.49). Catalysed by glucose-6-phosphate 1-dehydrogenase: E3O41_06080. Alternatively: beta-D-Glucose 6-phosphate + NAD+ <=> D-Glucono-1,5-lactone 6-phosphate + NADH + H+ (R10907, EC 1.1.1.363). Catalysed by glucose-6-phosphate 1-dehydrogenase: E3O41_06080.
2. D-Glucono-1,5-lactone 6-phosphate <=> 6-Phospho-D-gluconate. D-Glucono-1,5-lactone 6-phosphate + H2O <=> 6-Phospho-D-gluconate (R02035, EC 3.1.1.31). Catalysed by 6-phosphogluconolactonase: pgl (E3O41_06070).
3. 6-Phospho-D-gluconate <=> D-Ribulose 5-phosphate. 6-Phospho-D-gluconate + NADP+ <=> D-Ribulose 5-phosphate + CO2 + NADPH + H+ (R01528, EC 1.1.1.44). Catalysed by 6-phosphogluconate dehydrogenase: gndA (E3O41_04740). Alternatively: 6-Phospho-D-gluconate + NAD+ <=> D-Ribulose 5-phosphate + CO2 + NADH + H+ (R10221, EC 1.1.1.343). Catalysed by 6-phosphogluconate dehydrogenase: gndA.
4. D-Ribulose 5-phosphate <=> D-Xylulose 5-phosphate (R01529, EC 5.1.3.1). Catalysed by ribulose-phosphate 3-epimerase: rpe (E3O41_06555).
5. From the product of step 3: D-Ribulose 5-phosphate <=> D-Ribose 5-phosphate. D-Ribose 5-phosphate <=> D-Ribulose 5-phosphate (R01056, EC 5.3.1.6). Catalysed by ribose 5-phosphate isomerase B: E3O41_06260.
6. D-Ribose 5-phosphate + D-Xylulose 5-phosphate <=> Sedoheptulose 7-phosphate + D-Glyceraldehyde 3-phosphate. Sedoheptulose 7-phosphate + D-Glyceraldehyde 3-phosphate <=> D-Ribose 5-phosphate + D-Xylulose 5-phosphate (R01641, EC 2.2.1.1). Catalysed by transketolase: E3O41_03680, E3O41_03685, E3O41_06095.
7. Sedoheptulose 7-phosphate + D-Glyceraldehyde 3-phosphate <=> D-Erythrose 4-phosphate + D-Fructose 6-phosphate (R08575, EC 2.2.1.2). Catalysed by transaldolase: tal (E3O41_06090).
8. D-Erythrose 4-phosphate + D-Xylulose 5-phosphate <=> D-Fructose 6-phosphate + D-Glyceraldehyde 3-phosphate. D-Fructose 6-phosphate + D-Glyceraldehyde 3-phosphate <=> D-Erythrose 4-phosphate + D-Xylulose 5-phosphate (R01067, EC 2.2.1.1). Catalysed by transketolase: E3O41_03680, E3O41_03685, E3O41_06095.
9. D-Fructose 6-phosphate <=> alpha-D-Glucose 6-phosphate. alpha-D-Glucose 6-phosphate <=> D-Fructose 6-phosphate (R13199, EC 5.3.1.9). Catalysed by glucose-6-phosphate isomerase: E3O41_06085; glucose-6-phosphate isomerase, archaeal: E3O41_04310.
10. alpha-D-Glucose 6-phosphate <=> beta-D-Glucose 6-phosphate (R02739, EC 5.3.1.9). Catalysed by glucose-6-phosphate isomerase: E3O41_06085; glucose-6-phosphate isomerase, archaeal: E3O41_04310.

[Methylcitrate cycle (module M00982, complete in this genome)]
1. Oxaloacetate + Propanoyl-CoA <=> 2-Methylcitrate. 2-Methylcitrate + CoA <=> Propanoyl-CoA + Oxaloacetate + H2O (R00931, EC 2.3.3.5). Catalysed by 2-methylcitrate synthase: E3O41_00540.
2. 2-Methylcitrate <=> 2-Methyl-trans-aconitate. Reaction R11263. No gene is listed for this step.
3. 2-Methyl-trans-aconitate <=> (Z)-But-2-ene-1,2,3-tricarboxylate. Reaction R11264. No gene is listed for this step.
Alternative to steps 2-3: 2-Methylcitrate <=> (Z)-But-2-ene-1,2,3-tricarboxylate. 2-Methylcitrate <=> (Z)-But-2-ene-1,2,3-tricarboxylate + H2O (R04424, EC 4.2.1.79). Catalysed by 2-methylcitrate dehydratase: E3O41_13060.
4. (Z)-But-2-ene-1,2,3-tricarboxylate <=> (2S,3R)-3-Hydroxybutane-1,2,3-tricarboxylate. (2S,3R)-3-Hydroxybutane-1,2,3-tricarboxylate <=> (Z)-But-2-ene-1,2,3-tricarboxylate + H2O (R04425, EC 4.2.1.99). Catalysed by aconitate hydratase A / 2-methylisocitrate dehydratase: E3O41_08370.
5. (2S,3R)-3-Hydroxybutane-1,2,3-tricarboxylate <=> Succinate. (2S,3R)-3-Hydroxybutane-1,2,3-tricarboxylate <=> Pyruvate + Succinate (R00409, EC 4.1.3.30). Catalysed by isocitrate/methylisocitrate lyase: aceA (E3O41_09915); methylisocitrate lyase: prpB (E3O41_13055).
6. Succinate <=> Fumarate. Quinone + Succinate <=> Hydroquinone + Fumarate (R02164, EC 1.3.5.1). Catalysed by succinate dehydrogenase flavoprotein subunit: E3O41_03810, E3O41_10460; succinate dehydrogenase iron-sulfur subunit: E3O41_03805, E3O41_10455; succinate dehydrogenase cytochrome b subunit: sdhC (E3O41_03820), E3O41_10465; succinate dehydrogenase membrane anchor subunit: E3O41_03815.
7. Fumarate <=> (S)-Malate. (S)-Malate <=> Fumarate + H2O (R01082, EC 4.2.1.2). Catalysed by fumarate hydratase, class II: E3O41_05275.
8. (S)-Malate <=> Oxaloacetate. (S)-Malate + NAD+ <=> Oxaloacetate + NADH + H+ (R00342, EC 1.1.1.37). Catalysed by malate dehydrogenase: E3O41_10540. Alternatively: (S)-Malate + Quinone <=> Oxaloacetate + Hydroquinone (R00361, EC 1.1.5.4). Catalysed by malate dehydrogenase (quinone): mqo (E3O41_03050).

[Phosphate acetyltransferase-acetate kinase pathway, acetyl-CoA => acetate (module M00579, complete in this genome)]
1. Acetyl-CoA <=> Acetyl phosphate. Acetyl-CoA + Orthophosphate <=> CoA + Acetyl phosphate (R00230, EC 2.3.1.8). Catalysed by phosphate acetyltransferase: E3O41_03000.
2. Acetyl phosphate <=> Acetate. ATP + Acetate <=> ADP + Acetyl phosphate (R00315, EC 2.7.2.1). Catalysed by acetate kinase: E3O41_03005.

[Reductive pentose phosphate cycle (Calvin cycle) (module M00165, partly present)]
1. CO2 + D-Ribulose 1,5-bisphosphate <=> 3-Phospho-D-glycerate. Reaction R00024. No gene is listed for this step.
2. 3-Phospho-D-glycerate <=> 3-Phospho-D-glyceroyl phosphate. ATP + 3-Phospho-D-glycerate <=> ADP + 3-Phospho-D-glyceroyl phosphate (R01512, EC 2.7.2.3). Catalysed by phosphoglycerate kinase: E3O41_06050.
3. 3-Phospho-D-glyceroyl phosphate <=> D-Glyceraldehyde 3-phosphate. D-Glyceraldehyde 3-phosphate + Orthophosphate + NAD+ <=> 3-Phospho-D-glyceroyl phosphate + NADH + H+ (R01061, EC 1.2.1.12). Catalysed by glyceraldehyde 3-phosphate dehydrogenase (phosphorylating): E3O41_02315, gap (E3O41_06045).
4. D-Glyceraldehyde 3-phosphate <=> Glycerone phosphate (R01015, EC 5.3.1.1). Catalysed by triosephosphate isomerase (TIM): E3O41_06055.
5. D-Glyceraldehyde 3-phosphate + Glycerone phosphate <=> D-Fructose 1,6-bisphosphate. D-Fructose 1,6-bisphosphate <=> Glycerone phosphate + D-Glyceraldehyde 3-phosphate (R01068, EC 4.1.2.13). Catalysed by fructose-bisphosphate aldolase, class II: fbaA (E3O41_05315).
6. D-Fructose 1,6-bisphosphate <=> D-Fructose 6-phosphate. D-Fructose 1,6-bisphosphate + H2O <=> D-Fructose 6-phosphate + Orthophosphate (R00762, EC 3.1.3.11). Catalysed by fructose-1,6-bisphosphatase II: glpX (E3O41_05320).
7. D-Fructose 6-phosphate + D-Glyceraldehyde 3-phosphate <=> D-Erythrose 4-phosphate + D-Xylulose 5-phosphate. Reaction R01067 (E3O41_03680, E3O41_03685, E3O41_06095), as in step 8 of module M00004.
8. D-Erythrose 4-phosphate + Glycerone phosphate <=> Sedoheptulose 1,7-bisphosphate. Sedoheptulose 1,7-bisphosphate <=> Glycerone phosphate + D-Erythrose 4-phosphate (R01829, EC 4.1.2.13). Catalysed by fructose-bisphosphate aldolase, class II: fbaA.
9. From the product of step 7: D-Erythrose 4-phosphate + D-Fructose 6-phosphate <=> Sedoheptulose 7-phosphate + D-Glyceraldehyde 3-phosphate. Reaction R08575 (tal), as in step 7 of module M00004.
10. From the product of step 8: Sedoheptulose 1,7-bisphosphate <=> Sedoheptulose 7-phosphate. Reaction R01845. No gene is listed for this step.
11. Sedoheptulose 7-phosphate + D-Glyceraldehyde 3-phosphate <=> D-Ribose 5-phosphate + D-Xylulose 5-phosphate. Reaction R01641 (E3O41_03680, E3O41_03685, E3O41_06095), as in step 6 of module M00004.
12. D-Ribose 5-phosphate <=> D-Ribulose 5-phosphate. Reaction R01056 (E3O41_06260), as in step 5 of module M00004.
13. From the product of step 11: D-Xylulose 5-phosphate <=> D-Ribulose 5-phosphate. Reaction R01529 (rpe), as in step 4 of module M00004.
14. D-Ribulose 5-phosphate <=> D-Ribulose 1,5-bisphosphate. Reaction R01523. No gene is listed for this step.

[Reductive citrate cycle (Arnon-Buchanan cycle) (module M00173, partly present)]
1. Acetyl-CoA <=> Pyruvate. Reaction R01196 or R10866. No gene is listed for this step.
2. Pyruvate <=> Phosphoenolpyruvate. Reaction R00199 or R00206. No gene is listed for this step.
3. Phosphoenolpyruvate <=> Oxaloacetate. Reaction R00345. No gene is listed for this step.
Alternative to steps 2-3: Pyruvate <=> Oxaloacetate. ATP + Pyruvate + HCO3- <=> ADP + Orthophosphate + Oxaloacetate (R00344, EC 6.4.1.1). Catalysed by pyruvate carboxylase: E3O41_05155.
4. Oxaloacetate <=> (S)-Malate. Reaction R00342 (E3O41_10540), as in step 8 of module M00982.
5. (S)-Malate <=> Fumarate. Reaction R01082 (E3O41_05275), as in step 7 of module M00982.
6. Fumarate <=> Succinate. Reaction R02164 (E3O41_03810, E3O41_10460, E3O41_03805, E3O41_10455, sdhC, E3O41_10465, E3O41_03815), as in step 6 of module M00982.
7. Succinate <=> Succinyl-CoA. ATP + Succinate + CoA <=> ADP + Orthophosphate + Succinyl-CoA (R00405, EC 6.2.1.5). Catalysed by succinyl-CoA synthetase alpha subunit: sucD (E3O41_02750); succinyl-CoA synthetase beta subunit: sucC (E3O41_02745).
8. Succinyl-CoA <=> 2-Oxoglutarate. Reaction R01197. No gene is listed for this step.
9. 2-Oxoglutarate <=> Isocitrate. Isocitrate + NADP+ <=> 2-Oxoglutarate + CO2 + NADPH + H+ (R00267, EC 1.1.1.42). Catalysed by isocitrate dehydrogenase: E3O41_04470.
10. Isocitrate <=> cis-Aconitate. Isocitrate <=> cis-Aconitate + H2O (R01900, EC 4.2.1.3). Catalysed by aconitate hydratase A / 2-methylisocitrate dehydratase: E3O41_08370.
11. cis-Aconitate <=> Citrate. Citrate <=> cis-Aconitate + H2O (R01325, EC 4.2.1.3). Catalysed by aconitate hydratase A / 2-methylisocitrate dehydratase: E3O41_08370.
12. Citrate <=> (3S)-Citryl-CoA. Reaction R01322. No gene is listed for this step.
13. (3S)-Citryl-CoA <=> Oxaloacetate + Acetyl-CoA. Reaction R00354. No gene is listed for this step.

[F420 biosynthesis, archaea (module M00378, partly present)]
1. 5-Amino-6-(1-D-ribitylamino)uracil <=> 5-Amino-5-(4-hydroxybenzyl)-6-(D-ribitylimino)-5,6-dihydrouracil. 5-Amino-6-(1-D-ribitylamino)uracil + L-Tyrosine + S-Adenosyl-L-methionine <=> 5-Amino-5-(4-hydroxybenzyl)-6-(D-ribitylimino)-5,6-dihydrouracil + Iminoglycine + L-Methionine + 5'-Deoxyadenosine (R12161, EC 2.5.1.147). Catalysed by FO synthase: cofG (E3O41_12525).
2. 5-Amino-5-(4-hydroxybenzyl)-6-(D-ribitylimino)-5,6-dihydrouracil <=> 7,8-Didemethyl-8-hydroxy-5-deazariboflavin. 5-Amino-5-(4-hydroxybenzyl)-6-(D-ribitylimino)-5,6-dihydrouracil + S-Adenosyl-L-methionine <=> 7,8-Didemethyl-8-hydroxy-5-deazariboflavin + Ammonia + L-Methionine + 5'-Deoxyadenosine (R12162, EC 4.3.1.32). Catalysed by FO synthase: cofG.
3. New starting compound: (2S)-2-Phospholactate <=> (2S)-Lactyl-2-diphospho-5'-guanosine. (2S)-2-Phospholactate + GTP <=> (2S)-Lactyl-2-diphospho-5'-guanosine + Diphosphate (R09397, EC 2.7.7.68). Catalysed by 2-phospho-L-lactate/phosphoenolpyruvate guanylyltransferase: E3O41_12540.
4. (2S)-Lactyl-2-diphospho-5'-guanosine + 7,8-Didemethyl-8-hydroxy-5-deazariboflavin <=> Coenzyme F420-0. 7,8-Didemethyl-8-hydroxy-5-deazariboflavin + (2S)-Lactyl-2-diphospho-5'-guanosine <=> Coenzyme F420-0 + GMP (R09398, EC 2.7.8.28). Catalysed by LPPG:FO 2-phospho-L-lactate transferase: cofD (E3O41_07825).
5. Coenzyme F420-0 <=> Coenzyme F420-1. Coenzyme F420-0 + GTP + L-Glutamate <=> Coenzyme F420-1 + GDP + Orthophosphate (R09399, EC 6.3.2.31). Catalysed by coenzyme F420-0:L-glutamate ligase / coenzyme F420-1:gamma-L-glutamate ligase: cofE (E3O41_12430).
6. Coenzyme F420-1 <=> Coenzyme F420. Coenzyme F420-1 + GTP + L-Glutamate <=> Coenzyme F420 + GDP + Orthophosphate (R09400, EC 6.3.2.34). Catalysed by coenzyme F420-0:L-glutamate ligase / coenzyme F420-1:gamma-L-glutamate ligase: cofE.

[Xylene degradation, xylene => methylbenzoate (module M00537, partly present)]
1. p-Xylene <=> 4-Methylbenzyl alcohol. Reaction R05288. No gene is listed for this step.
2. 4-Methylbenzyl alcohol <=> p-Tolualdehyde. 4-Methylbenzyl alcohol + NAD+ <=> p-Tolualdehyde + NADH + H+ (R05282, EC 1.1.1.90). Catalysed by aryl-alcohol dehydrogenase: E3O41_00655, E3O41_03695, E3O41_05895.
3. p-Tolualdehyde <=> Toluate. p-Tolualdehyde + NADP+ + H2O <=> Toluate + NADPH + H+ (R05289, EC 1.2.1.28). Catalysed by benzaldehyde dehydrogenase (NAD): E3O41_12900.
4. New starting compound: o-Xylene <=> 2-Methylbenzyl alcohol. Reaction R05442. No gene is listed for this step.
5. 2-Methylbenzyl alcohol <=> 2-Methylbenzaldehyde. 2-Methylbenzyl alcohol + NAD+ <=> 2-Methylbenzaldehyde + NADH + H+ (R05348, EC 1.1.1.90). Catalysed by aryl-alcohol dehydrogenase: E3O41_00655, E3O41_03695, E3O41_05895.
6. 2-Methylbenzaldehyde <=> o-Toluate. 2-Methylbenzaldehyde + NADP+ + H2O <=> o-Toluate + NADPH + H+ (R05663, EC 1.2.1.28). Catalysed by benzaldehyde dehydrogenase (NAD): E3O41_12900.
7. New starting compound: m-Xylene <=> 3-Methylbenzyl alcohol. Reaction R05443. No gene is listed for this step.
8. 3-Methylbenzyl alcohol <=> 3-Methylbenzaldehyde. 3-Methylbenzyl alcohol + NAD+ <=> 3-Methylbenzaldehyde + NADH + H+ (R05347, EC 1.1.1.90). Catalysed by aryl-alcohol dehydrogenase: E3O41_00655, E3O41_03695, E3O41_05895.
9. 3-Methylbenzaldehyde <=> m-Methylbenzoate. 3-Methylbenzaldehyde + NADP+ + H2O <=> m-Methylbenzoate + NADPH + H+ (R05664, EC 1.2.1.28). Catalysed by benzaldehyde dehydrogenase (NAD): E3O41_12900.

[Semi-phosphorylative Entner-Doudoroff pathway, gluconate => glycerate-3P (module M00308, partly present)]
1. D-Gluconic acid <=> 2-Dehydro-3-deoxy-D-gluconate. Reaction R01538. No gene is listed for this step.
2. 2-Dehydro-3-deoxy-D-gluconate <=> 2-Dehydro-3-deoxy-6-phospho-D-gluconate. ATP + 2-Dehydro-3-deoxy-D-gluconate <=> ADP + 2-Dehydro-3-deoxy-6-phospho-D-gluconate (R01541, EC 2.7.1.45). Catalysed by 2-dehydro-3-deoxygluconokinase: E3O41_12975.
3. 2-Dehydro-3-deoxy-6-phospho-D-gluconate <=> D-Glyceraldehyde 3-phosphate + Pyruvate (R05605, EC 4.1.2.14). Catalysed by 2-dehydro-3-deoxyphosphogluconate aldolase / (4S)-4-hydroxy-2-oxoglutarate aldolase: eda (E3O41_04315), eda (E3O41_12970).
4. D-Glyceraldehyde 3-phosphate <=> 3-Phospho-D-glyceroyl phosphate. Reaction R01061 (E3O41_02315, gap), as in step 3 of module M00165.
5. 3-Phospho-D-glyceroyl phosphate <=> 3-Phospho-D-glycerate. Reaction R01512 (E3O41_06050), as in step 2 of module M00165.

[Toluene degradation, toluene => benzoate (module M00538, partly present)]
1. Toluene <=> Benzyl alcohol. Reaction R02550. No gene is listed for this step.
2. Benzyl alcohol <=> Benzaldehyde. Benzyl alcohol + NAD+ <=> Benzaldehyde + NADH + H+ (R01763, EC 1.1.1.90). Catalysed by aryl-alcohol dehydrogenase: E3O41_00655, E3O41_03695, E3O41_05895.
3. Benzaldehyde <=> Benzoate. Benzaldehyde + NAD+ + H2O <=> Benzoate + NADH + H+ (R01419, EC 1.2.1.28). Catalysed by benzaldehyde dehydrogenase (NAD): E3O41_12900.

[Further reactions]
Acetyl-CoA <=> Malonyl-CoA. ATP + Acetyl-CoA + HCO3- <=> ADP + Orthophosphate + Malonyl-CoA (R00742, EC 6.4.1.2). Catalysed by acetyl-CoA/propionyl-CoA/long-chain acyl-CoA carboxylase, biotin carboxylase, biotin carboxyl carrier protein: E3O41_01430, E3O41_03900.
Propanoyl-CoA <=> (S)-Methylmalonyl-CoA. ATP + Propanoyl-CoA + HCO3- <=> ADP + Orthophosphate + (S)-Methylmalonyl-CoA (R01859, EC 6.4.1.3). Catalysed by acetyl-CoA/propionyl-CoA/long-chain acyl-CoA carboxylase, biotin carboxylase, biotin carboxyl carrier protein: E3O41_01430, E3O41_03900; propionyl-CoA/long-chain acyl-CoA carboxylase carboxyl transferase subunit: E3O41_10360.
Acetoacetyl-CoA <=> Acetyl-CoA. 2 Acetyl-CoA <=> CoA + Acetoacetyl-CoA (R00238, EC 2.3.1.16, 2.3.1.9). Catalysed by acetyl-CoA C-acetyltransferase: E3O41_08600; acetyl-CoA acyltransferase: E3O41_08345.
Oxaloacetate + Acetyl-CoA <=> Citrate. Citrate + CoA <=> Acetyl-CoA + H2O + Oxaloacetate (R00351, EC 2.3.3.1, 2.3.3.5). Catalysed by citrate synthase: E3O41_05590; 2-methylcitrate synthase: E3O41_00540.
Isocitrate <=> Oxalosuccinate. Isocitrate + NADP+ <=> Oxalosuccinate + NADPH + H+ (R01899, EC 1.1.1.42). Catalysed by isocitrate dehydrogenase: E3O41_04470.
Oxalosuccinate <=> 2-Oxoglutarate. Oxalosuccinate <=> 2-Oxoglutarate + CO2 (R00268, EC 1.1.1.42). Catalysed by isocitrate dehydrogenase: E3O41_04470.
2-Oxoglutarate <=> L-Glutamate. L-Glutamate + NADP+ + H2O <=> 2-Oxoglutarate + Ammonia + NADPH + H+ (R00248, EC 1.4.1.13). Catalysed by glutamate synthase (NADPH) large chain: gltB (E3O41_06615); glutamate synthase (NADPH) small chain: E3O41_06620.
L-threo-3-Methylaspartate <=> Mesaconate. L-threo-3-Methylaspartate <=> Mesaconate + Ammonia (R03696, EC 4.3.1.2). Catalysed by methylaspartate ammonia-lyase: E3O41_00265.
5-Aminopentanoate <=> 5-Oxopentanoate. 5-Aminopentanoate + 2-Oxoglutarate <=> 5-Oxopentanoate + L-Glutamate (R02274, EC 2.6.1.48). Catalysed by 4-aminobutyrate aminotransferase / (S)-3-amino-2-methylpropionate transaminase / 5-aminovalerate transaminase: gabT (E3O41_10680).
5-Oxopentanoate <=> Glutarate. 5-Oxopentanoate + NAD+ + H2O <=> Glutarate + NADH + H+ (R02401, EC 1.2.1.20). Catalysed by succinate-semialdehyde dehydrogenase / glutarate-semialdehyde dehydrogenase: E3O41_10670, E3O41_10675.
Glutaryl-CoA <=> Crotonoyl-CoA. Glutaryl-CoA + Electron-transferring flavoprotein <=> Crotonoyl-CoA + Reduced electron-transferring flavoprotein + CO2 (R02488, EC 1.3.8.6). Catalysed by glutaryl-CoA dehydrogenase: E3O41_02740, E3O41_12875.
Glycine <=> L-Serine. 5,10-Methylenetetrahydrofolate + Glycine + H2O <=> Tetrahydrofolate + L-Serine (R00945, EC 2.1.2.1). Catalysed by glycine hydroxymethyltransferase: E3O41_10525.
D-Glycerate <=> 2-Phospho-D-glycerate. D-Glycerate + ATP <=> 2-Phospho-D-glycerate + ADP (R08572, EC 2.7.1.165). Catalysed by glycerate 2-kinase: E3O41_10910.
2-Phospho-D-glycerate <=> Phosphoenolpyruvate. 2-Phospho-D-glycerate <=> Phosphoenolpyruvate + H2O (R00658, EC 4.2.1.11). Catalysed by enolase 1/2/3: E3O41_04810.
trans-Cinnamate <=> cis-3-(3-Carboxyethenyl)-3,5-cyclohexadiene-1,2-diol. trans-Cinnamate + Oxygen + NADH + H+ <=> cis-3-(3-Carboxyethenyl)-3,5-cyclohexadiene-1,2-diol + NAD+ (R06783, EC 1.14.12.19). Catalysed by 3-phenylpropionate/trans-cinnamate dioxygenase ferredoxin reductase component: E3O41_13845; 3-phenylpropionate/trans-cinnamate dioxygenase ferredoxin component: E3O41_08780.
(3S)-3-Hydroxyadipyl-CoA <=> 3-Oxoadipyl-CoA. (3S)-3-Hydroxyadipyl-CoA + NAD+ <=> 3-Oxoadipyl-CoA + NADH + H+ (R06941, EC 1.1.1.157). Catalysed by 3-hydroxybutyryl-CoA dehydrogenase: E3O41_10765.
3-Oxoadipyl-CoA <=> Succinyl-CoA. Succinyl-CoA + Acetyl-CoA <=> CoA + 3-Oxoadipyl-CoA (R00829, EC 2.3.1.16). Catalysed by acetyl-CoA acyltransferase: E3O41_08345.
Acetate <=> Acetyl-CoA. ATP + Acetate + CoA <=> AMP + Diphosphate + Acetyl-CoA (R00235, EC 6.2.1.1). Catalysed by acetyl-CoA synthetase: E3O41_01025, acs (E3O41_09990).
10-Formyltetrahydrofolate <=> 5,10-Methenyltetrahydrofolate. 5,10-Methenyltetrahydrofolate + H2O <=> 10-Formyltetrahydrofolate + H+ (R01655, EC 3.5.4.9). Catalysed by methylenetetrahydrofolate dehydrogenase (NADP+) / methenyltetrahydrofolate cyclohydrolase: E3O41_10520.
5,10-Methenyltetrahydrofolate <=> 5,10-Methylenetetrahydrofolate. 5,10-Methylenetetrahydrofolate + NADP+ <=> 5,10-Methenyltetrahydrofolate + NADPH (R01220, EC 1.5.1.5). Catalysed by methylenetetrahydrofolate dehydrogenase (NADP+) / methenyltetrahydrofolate cyclohydrolase: E3O41_10520.
5,10-Methylenetetrahydrofolate <=> 5-Methyltetrahydrofolate. 5-Methyltetrahydrofolate + NAD+ <=> 5,10-Methylenetetrahydrofolate + NADH + H+ (R07168, EC 1.5.1.54). Catalysed by methylenetetrahydrofolate reductase (NADH): E3O41_12905.
Maleamate <=> Maleic acid. Maleic acid + Ammonia <=> Maleamate + H2O (R03540, EC 3.5.1.107). Catalysed by maleamate amidohydrolase: E3O41_13930.
(2R)-O-Phospho-3-sulfolactate <=> (2R)-3-Sulfolactate. (2R)-O-Phospho-3-sulfolactate + H2O <=> (2R)-3-Sulfolactate + Orthophosphate (R05789, EC 3.1.3.71). Catalysed by 2-phosphosulfolactate phosphatase: E3O41_11795.
(2R)-3-Sulfolactate <=> 3-Sulfopyruvate. (2R)-3-Sulfolactate + NAD+ <=> 3-Sulfopyruvate + NADH + H+ (R07136, EC 1.1.1.37). Catalysed by malate dehydrogenase: E3O41_10540.
L-Aspartate <=> 4-Phospho-L-aspartate. ATP + L-Aspartate <=> ADP + 4-Phospho-L-aspartate (R00480, EC 2.7.2.4). Catalysed by aspartate kinase: E3O41_03040.
4-Phospho-L-aspartate <=> L-Aspartate 4-semialdehyde. L-Aspartate 4-semialdehyde + Orthophosphate + NADP+ <=> 4-Phospho-L-aspartate + NADPH + H+ (R02291, EC 1.2.1.11). Catalysed by aspartate-semialdehyde dehydrogenase: E3O41_03045.
D-Fructose 6-phosphate <=> D-Fructose 1,6-bisphosphate. ATP + D-Fructose 6-phosphate <=> ADP + D-Fructose 1,6-bisphosphate (R00756, EC 2.7.1.11). Catalysed by ATP-dependent phosphofructokinase / diphosphate-dependent phosphofructokinase: E3O41_04350.
(S)-5-Oxo-2,5-dihydrofuran-2-acetate <=> 2-Oxo-2,3-dihydrofuran-5-acetate (R06990, EC 5.3.3.4). Catalysed by muconolactone D-isomerase: catC (E3O41_01955).
4,5-Dihydroxyphthalate <=> 3,4-Dihydroxybenzoate. 4,5-Dihydroxyphthalate <=> 3,4-Dihydroxybenzoate + CO2 (R01635, EC 4.1.1.55). Catalysed by 4,5-dihydroxyphthalate decarboxylase: E3O41_13970.
3,4-Dihydroxyphthalate <=> 3,4-Dihydroxybenzoate. 3,4-Dihydroxyphthalate <=> 3,4-Dihydroxybenzoate + CO2 (R01634, EC 4.1.1.69). Catalysed by 3,4-dihydroxyphthalate decarboxylase: E3O41_13980.
Nitrite <=> Ammonia. Ammonia + 3 NAD+ + 2 H2O <=> Nitrite + 3 NADH + 3 H+ (R00787, EC 1.7.1.15). Catalysed by nitrite reductase (NADH) large subunit: nirB (E3O41_07620); nitrite reductase (NADH) small subunit: nirD (E3O41_07625).
Glycolate <=> Glyoxylate. Glycolate + Oxygen <=> Glyoxylate + Hydrogen peroxide (R00475, EC 1.1.3.15). Catalysed by glycolate dehydrogenase FAD-linked subunit: E3O41_02845.
Glycolate <=> Glyoxylate. Glycolate + Acceptor <=> Glyoxylate + Reduced acceptor (R00476, EC 1.1.99.14). Catalysed by glycolate dehydrogenase FAD-linked subunit: E3O41_02845.
(S)-Malate <=> Glyoxylate. (S)-Malate + CoA <=> Acetyl-CoA + H2O + Glyoxylate (R00472, EC 2.3.3.9). Catalysed by malate synthase: aceB (E3O41_09920).
Pyruvate <=> Phosphoenolpyruvate. ATP + Pyruvate <=> ADP + Phosphoenolpyruvate (R00200, EC 2.7.1.40). Catalysed by pyruvate kinase: pyk (E3O41_06625).
Phosphoenolpyruvate <=> Enolpyruvoyl-2-diphospho-5'-guanosine. Phosphoenolpyruvate + GTP <=> Enolpyruvoyl-2-diphospho-5'-guanosine + Diphosphate (R12646, EC 2.7.7.105). Catalysed by 2-phospho-L-lactate/phosphoenolpyruvate guanylyltransferase: E3O41_12540.
